beta-Alanine metabolism in Buchnera aphidicola str. G002 (Myzus persicae)
Subsystem of KBase model GCF_000521565.1, a genome-scale metabolic model of Buchnera aphidicola str. G002 (Myzus persicae). It holds 3 reactions and 1 gene.
The model file names no subsystems; reactions are grouped by the subsystem or pathway that their identifiers have in BiGG, VMH, KEGG or MetaCyc, so a group may be only a fragment of its pathway.

1. 3-Oxopropanoate:NADP+ oxidoreductase (decarboxylating, CoA-acetylating) (rxn00502_c0), EC 1.2.1.18
   NADPH + CO2 + Acetyl-CoA -> NADP + CoA + 3-Oxopropanoate  (cytosol)
   KEGG R00706

2. L-Alanine:3-oxopropanoate aminotransferase (rxn00656_c0), EC 2.6.1.18
   L-Alanine + 3-Oxopropanoate -> Pyruvate + beta-Alanine  (cytosol)
   KEGG R00907

3. (R)-Pantoate:beta-alanine ligase (AMP-forming) (rxn01791_c0), EC 6.3.2.1
   ATP + beta-Alanine + Pantoate -> PPi + AMP + 2 H+ + PAN  (cytosol)
   Genes: BUMPG002_RS00990
   KEGG R02473